Transport in Oryza sativa
Subsystem of Oryza_sativa_SEED_model (rtsantos3/RiceMM), a genome-scale metabolic model of Oryza sativa. It holds 248 reactions and 51 genes.
The model file names no subsystems; reactions are grouped by the subsystem or pathway that their identifiers have in BiGG, VMH, KEGG or MetaCyc, so a group may be only a fragment of its pathway.

1. Potassium uptake (rxn05206_c0), EC 1.A.1.-.-
   K+ [extracellular_0] ⇌ K+ [cytosol_0]
   Genes: unknown gene

2. Glycine transporter (rxn05218_d0)
   Glycine [stroma_0] ⇌ Glycine [cytosol_0]
   Genes: unknown gene

3. Glycine transporter (rxn05218_m0)
   Glycine [mitochondria_0] ⇌ Glycine [cytosol_0]
   Genes: unknown gene

4. Glycine transporter (rxn05218_x0)
   Glycine [peroxisome_0] ⇌ Glycine [cytosol_0]
   Genes: unknown gene

5. Asparagine uptake (rxn05220_d0)
   L-Asparagine [stroma_0] ⇌ L-Asparagine [cytosol_0]
   Genes: unknown gene

6. Asparagine uptake (rxn05220_m0)
   L-Asparagine [mitochondria_0] ⇌ L-Asparagine [cytosol_0]
   Genes: unknown gene

7. Asparagine uptake (rxn05220_x0)
   L-Asparagine [peroxisome_0] ⇌ L-Asparagine [cytosol_0]
   Genes: unknown gene

8. tryptophan uptake (rxn05222_d0)
   L-Tryptophan [stroma_0] ⇌ L-Tryptophan [cytosol_0]
   Genes: unknown gene

9. tryptophan uptake (rxn05222_m0)
   L-Tryptophan [mitochondria_0] ⇌ L-Tryptophan [cytosol_0]
   Genes: unknown gene

10. tryptophan uptake (rxn05222_x0)
   L-Tryptophan [peroxisome_0] ⇌ L-Tryptophan [cytosol_0]
   Genes: unknown gene

11. Riboflavin permease (rxn05224_d0)
   Riboflavin [stroma_0] ⇌ Riboflavin [cytosol_0]
   Genes: unknown gene

12. Riboflavin permease (rxn05224_m0)
   Riboflavin [mitochondria_0] ⇌ Riboflavin [cytosol_0]
   Genes: unknown gene

13. sulfate permease (rxn05238_c0)
   Sulfate [extracellular_0] ⇌ Sulfate [cytosol_0]
   Genes: unknown gene

14. sulfate permease (rxn05238_d0)
   Sulfate [stroma_0] ⇌ Sulfate [cytosol_0]
   Genes: unknown gene

15. sulfate permease (rxn05238_v0)
   Sulfate [vacuole_0] ⇌ Sulfate [cytosol_0]
   Genes: unknown gene

16. Branched chain amino acid:H+ symporter (Valine) (rxn05245_d0)
   L-Valine [stroma_0] ⇌ L-Valine [cytosol_0]
   Genes: unknown gene

17. Branched chain amino acid:H+ symporter (Valine) (rxn05245_m0)
   L-Valine [mitochondria_0] ⇌ L-Valine [cytosol_0]
   Genes: unknown gene

18. Branched chain amino acid:H+ symporter (Valine) (rxn05245_x0)
   L-Valine [peroxisome_0] ⇌ L-Valine [cytosol_0]
   Genes: unknown gene

19. H2Ot5 (rxn05319_c0)
   H2O [extracellular_0] ⇌ H2O [cytosol_0]
   Genes: unknown gene

20. H2Ot5 (rxn05319_d0)
   H2O [stroma_0] ⇌ H2O [cytosol_0]
   Genes: unknown gene

21. H2Ot5 (rxn05319_m0)
   H2O [mitochondria_0] ⇌ H2O [cytosol_0]
   Genes: unknown gene

22. H2Ot5 (rxn05319_v0)
   H2O [vacuole_0] ⇌ H2O [cytosol_0]
   Genes: unknown gene

23. H2Ot5 (rxn05319_x0)
   H2O [peroxisome_0] ⇌ H2O [cytosol_0]
   Genes: unknown gene

24. CO2 transporter via diffusion (rxn05467_c0)
   CO2 [extracellular_0] ⇌ CO2 [cytosol_0]
   Genes: unknown gene

25. CO2 transporter via diffusion d0 (rxn05467_d0)
   CO2 [stroma_0] ⇌ CO2 [cytosol_0]
   Genes: unknown gene

26. CO2 transporter via diffusion m0 (rxn05467_m0)
   CO2 [mitochondria_0] ⇌ CO2 [cytosol_0]
   Genes: unknown gene

27. O2 transport via diffusion (rxn05468_c0)
   O2 [extracellular_0] ⇌ O2 [cytosol_0]
   Genes: unknown gene

28. O2 transport via diffusion (rxn05468_d0)
   O2 [stroma_0] ⇌ O2 [cytosol_0]
   Genes: unknown gene

29. O2 transport via diffusion (rxn05468_m0)
   O2 [mitochondria_0] ⇌ O2 [cytosol_0]
   Genes: unknown gene

30. O2 transport via diffusion (rxn05468_x0)
   O2 [peroxisome_0] ⇌ O2 [cytosol_0]
   Genes: unknown gene

31. Urea transport via facilitate diffusion (rxn05667_c0)
   Urea [extracellular_0] ⇌ Urea [cytosol_0]
   Genes: unknown gene

32. Urea transport via facilitate diffusion (rxn05667_d0)
   Urea [stroma_0] ⇌ Urea [cytosol_0]
   Genes: unknown gene

33. Urea transport via facilitate diffusion (rxn05667_m0)
   Urea [mitochondria_0] ⇌ Urea [cytosol_0]
   Genes: unknown gene

34. L-arginine transport via diffusion (extracellular to periplasm) (rxn08155_d0)
   L-Arginine [stroma_0] ⇌ L-Arginine [cytosol_0]
   Genes: unknown gene

35. L-arginine transport via diffusion (extracellular to periplasm) (rxn08155_m0)
   L-Arginine [mitochondria_0] ⇌ L-Arginine [cytosol_0]
   Genes: unknown gene

36. L-arginine transport via diffusion (extracellular to periplasm) (rxn08155_x0)
   L-Arginine [peroxisome_0] ⇌ L-Arginine [cytosol_0]
   Genes: unknown gene

37. Chlorideproton antiport (rxn08233_c0)
   H+ [extracellular_0] + 2 Cl- [cytosol_0] ⇌ H+ [cytosol_0] + 2 Cl- [extracellular_0]
   Genes: unknown gene

38. CMP transport via diffusion (extracellular to periplasm) (rxn08236_d0)
   CMP [stroma_0] ⇌ CMP [cytosol_0]
   Genes: unknown gene

39. CMP transport via diffusion (extracellular to periplasm) (rxn08236_m0)
   CMP [mitochondria_0] ⇌ CMP [cytosol_0]
   Genes: unknown gene

40. CMP transport via diffusion (extracellular to periplasm) (rxn08236_v0)
   CMP [vacuole_0] ⇌ CMP [cytosol_0]
   Genes: unknown gene

41. L-cysteine transport via diffusion (extracellular to periplasm) (rxn08284_d0)
   L-Cysteine [stroma_0] ⇌ L-Cysteine [cytosol_0]
   Genes: unknown gene

42. L-cysteine transport via diffusion (extracellular to periplasm) (rxn08284_m0)
   L-Cysteine [mitochondria_0] ⇌ L-Cysteine [cytosol_0]
   Genes: unknown gene

43. formate transport via diffusion (extracellular to periplasm) (rxn08525_d0)
   Formate [stroma_0] ⇌ Formate [cytosol_0]
   Genes: unknown gene

44. formate transport via diffusion (extracellular to periplasm) (rxn08525_m0)
   Formate [mitochondria_0] ⇌ Formate [cytosol_0]
   Genes: unknown gene

45. formate transport via diffusion (extracellular to periplasm) (rxn08525_v0)
   Formate [vacuole_0] ⇌ Formate [cytosol_0]
   Genes: unknown gene

46. formate transport via diffusion (extracellular to periplasm) (rxn08525_x0)
   Formate [peroxisome_0] ⇌ Formate [cytosol_0]
   Genes: unknown gene

47. L-glutamate transport via diffusion (extracellular to periplasm) (rxn08633_d0)
   L-Glutamate [stroma_0] ⇌ L-Glutamate [cytosol_0]
   Genes: unknown gene

48. L-glutamate transport via diffusion (extracellular to periplasm) (rxn08633_m0)
   L-Glutamate [mitochondria_0] ⇌ L-Glutamate [cytosol_0]
   Genes: unknown gene

49. L-glutamate transport via diffusion (extracellular to periplasm) (rxn08633_x0)
   L-Glutamate [peroxisome_0] ⇌ L-Glutamate [cytosol_0]
   Genes: unknown gene

50. GTP transport via diffusion (extracellular to periplasm) (rxn08680_d0)
   GTP [stroma_0] ⇌ GTP [cytosol_0]
   Genes: unknown gene

51. GTP transport via diffusion (extracellular to periplasm) (rxn08680_m0)
   GTP [mitochondria_0] ⇌ GTP [cytosol_0]
   Genes: unknown gene

52. GTP transport via diffusion (extracellular to periplasm) (rxn08680_v0)
   GTP [vacuole_0] ⇌ GTP [cytosol_0]
   Genes: unknown gene

53. h2s transport (periplasm) (rxn08689_d0)
   H2S [stroma_0] ⇌ H2S [cytosol_0]
   Genes: unknown gene

54. h2s transport (periplasm) (rxn08689_m0)
   H2S [mitochondria_0] ⇌ H2S [cytosol_0]
   Genes: unknown gene

55. Hexadecanoate transport via facilitated irreversible diffusion (extracellular to periplasm) (rxn08704_d0)
   Palmitate [stroma_0] ⇌ Palmitate [cytosol_0]
   Genes: unknown gene

56. L-histidine transport via diffusion (extracellular to periplasm) (rxn08721_d0)
   L-Histidine [stroma_0] ⇌ L-Histidine [cytosol_0]
   Genes: unknown gene

57. L-histidine transport via diffusion (extracellular to periplasm) (rxn08721_m0)
   L-Histidine [mitochondria_0] ⇌ L-Histidine [cytosol_0]
   Genes: unknown gene

58. L-histidine transport via diffusion (extracellular to periplasm) (rxn08721_x0)
   L-Histidine [peroxisome_0] ⇌ L-Histidine [cytosol_0]
   Genes: unknown gene

59. proton transport via diffusion (extracellular to periplasm) (rxn08730_c0)
   H+ [extracellular_0] ⇌ H+ [cytosol_0]
   Genes: unknown gene

60. proton transport via diffusion (extracellular to periplasm) (rxn08730_d0)
   H+ [stroma_0] ⇌ H+ [cytosol_0]
   Genes: unknown gene

61. proton transport via diffusion (extracellular to periplasm) (rxn08730_m0)
   H+ [mitochondria_0] ⇌ H+ [cytosol_0]
   Genes: unknown gene

62. proton transport via diffusion (extracellular to periplasm) (rxn08730_v0)
   H+ [vacuole_0] ⇌ H+ [cytosol_0]
   Genes: unknown gene

63. L-isoleucine transport via diffusion (extracellular to periplasm) (rxn08747_d0)
   L-Isoleucine [stroma_0] ⇌ L-Isoleucine [cytosol_0]
   Genes: unknown gene

64. L-isoleucine transport via diffusion (extracellular to periplasm) (rxn08747_m0)
   L-Isoleucine [mitochondria_0] ⇌ L-Isoleucine [cytosol_0]
   Genes: unknown gene

65. L-isoleucine transport via diffusion (extracellular to periplasm) (rxn08747_x0)
   L-Isoleucine [peroxisome_0] ⇌ L-Isoleucine [cytosol_0]
   Genes: unknown gene

66. IMP transport via diffusion (extracellular to periplasm) (rxn08749_d0)
   IMP [stroma_0] ⇌ IMP [cytosol_0]
   Genes: unknown gene

67. L-leucine transport via diffusion (extracellular to periplasm) (rxn08786_d0)
   L-Leucine [stroma_0] ⇌ L-Leucine [cytosol_0]
   Genes: unknown gene

68. L-leucine transport via diffusion (extracellular to periplasm) (rxn08786_m0)
   L-Leucine [mitochondria_0] ⇌ L-Leucine [cytosol_0]
   Genes: unknown gene

69. L-leucine transport via diffusion (extracellular to periplasm) (rxn08786_x0)
   L-Leucine [peroxisome_0] ⇌ L-Leucine [cytosol_0]
   Genes: unknown gene

70. L-lysine transport via diffusion (extracellular to periplasm) (rxn08856_d0)
   L-Lysine [stroma_0] ⇌ L-Lysine [cytosol_0]
   Genes: unknown gene

71. L-lysine transport via diffusion (extracellular to periplasm) (rxn08856_m0)
   L-Lysine [mitochondria_0] ⇌ L-Lysine [cytosol_0]
   Genes: unknown gene

72. L-lysine transport via diffusion (extracellular to periplasm) (rxn08856_x0)
   L-Lysine [peroxisome_0] ⇌ L-Lysine [cytosol_0]
   Genes: unknown gene

73. L-methionine transport via diffusion (extracellular to periplasm) (rxn08920_d0)
   L-Methionine [stroma_0] ⇌ L-Methionine [cytosol_0]
   Genes: unknown gene

74. L-methionine transport via diffusion (extracellular to periplasm) (rxn08920_m0)
   L-Methionine [mitochondria_0] ⇌ L-Methionine [cytosol_0]
   Genes: unknown gene

75. L-methionine transport via diffusion (extracellular to periplasm) (rxn08920_x0)
   L-Methionine [peroxisome_0] ⇌ L-Methionine [cytosol_0]
   Genes: unknown gene

76. nitrite transport via diffusion (extracellular to periplasm) (rxn08999_c0)
   Nitrite [extracellular_0] ⇌ Nitrite [cytosol_0]
   Genes: unknown gene

77. nitrite transport via diffusion (extracellular to periplasm) (rxn08999_d0)
   Nitrite [stroma_0] ⇌ Nitrite [cytosol_0]
   Genes: unknown gene

78. nitrite transport via diffusion (extracellular to periplasm) (rxn08999_m0)
   Nitrite [mitochondria_0] ⇌ Nitrite [cytosol_0]
   Genes: unknown gene

79. nitrate transport via diffusion (extracellular to periplasm) (rxn09005_c0)
   Nitrate [extracellular_0] ⇌ Nitrate [cytosol_0]
   Genes: unknown gene

80. nitrate transport via diffusion (extracellular to periplasm) (rxn09005_d0)
   Nitrate [stroma_0] ⇌ Nitrate [cytosol_0]
   Genes: unknown gene

81. nitrate transport via diffusion (extracellular to periplasm) (rxn09005_m0)
   Nitrate [mitochondria_0] ⇌ Nitrate [cytosol_0]
   Genes: unknown gene

82. Octadecanoate transport via facilitated irreversible diffusion (extracellular to periplasm) (rxn09034_d0)
   ocdca [stroma_0] ⇌ ocdca [cytosol_0]
   Genes: unknown gene

83. ornithine transport via diffusion (extracellular to periplasm) (rxn09048_d0)
   Ornithine [cytosol_0] ⇌ Ornithine [stroma_0]
   Genes: unknown gene

84. ornithine transport via diffusion (extracellular to periplasm) (rxn09048_m0)
   Ornithine [cytosol_0] ⇌ Ornithine [mitochondria_0]
   Genes: unknown gene

85. ornithine transport via diffusion (extracellular to periplasm) (rxn09048_x0)
   Ornithine [cytosol_0] ⇌ Ornithine [peroxisome_0]
   Genes: unknown gene

86. Orotate transport via diffusion (extracellular to periplasm) (rxn09050_m0)
   Orotate [mitochondria_0] ⇌ Orotate [cytosol_0]
   Genes: unknown gene

87. L-phenylalanine transport via diffusion (extracellular to periplasm) (rxn09118_d0)
   L-Phenylalanine [stroma_0] ⇌ L-Phenylalanine [cytosol_0]
   Genes: unknown gene

88. L-phenylalanine transport via diffusion (extracellular to periplasm) (rxn09118_m0)
   L-Phenylalanine [mitochondria_0] ⇌ L-Phenylalanine [cytosol_0]
   Genes: unknown gene

89. L-phenylalanine transport via diffusion (extracellular to periplasm) (rxn09118_x0)
   L-Phenylalanine [peroxisome_0] ⇌ L-Phenylalanine [cytosol_0]
   Genes: unknown gene

90. phosphate transport via diffusion (extracellular to periplasm) (rxn09121_c0)
   Phosphate [extracellular_0] ⇌ Phosphate [cytosol_0]
   Genes: unknown gene

91. phosphate transport via diffusion (extracellular to periplasm) (rxn09121_d0)
   Phosphate [stroma_0] ⇌ Phosphate [cytosol_0]
   Genes: unknown gene

92. phosphate transport via diffusion (extracellular to periplasm) (rxn09121_m0)
   Phosphate [mitochondria_0] ⇌ Phosphate [cytosol_0]
   Genes: unknown gene

93. L-proline transport via diffusion (extracellular to periplasm) (rxn09193_d0)
   L-Proline [stroma_0] ⇌ L-Proline [cytosol_0]
   Genes: unknown gene

94. L-proline transport via diffusion (extracellular to periplasm) (rxn09193_m0)
   L-Proline [mitochondria_0] ⇌ L-Proline [cytosol_0]
   Genes: unknown gene

95. L-proline transport via diffusion (extracellular to periplasm) (rxn09193_x0)
   L-Proline [peroxisome_0] ⇌ L-Proline [cytosol_0]
   Genes: unknown gene

96. L-serine transport via diffusion (extracellular to periplasm) (rxn09248_d0)
   L-Serine [stroma_0] ⇌ L-Serine [cytosol_0]
   Genes: unknown gene

97. L-serine transport via diffusion (extracellular to periplasm) (rxn09248_m0)
   L-Serine [mitochondria_0] ⇌ L-Serine [cytosol_0]
   Genes: unknown gene

98. L-serine transport via diffusion (extracellular to periplasm) (rxn09248_x0)
   L-Serine [peroxisome_0] ⇌ L-Serine [cytosol_0]
   Genes: unknown gene

99. sucrose transport transport via diffusion (extracellular to periplasm) (rxn09275_c0)
   Sucrose [extracellular_0] ⇌ Sucrose [cytosol_0]
   Genes: unknown gene

100. sucrose transport transport via diffusion (extracellular to periplasm) (rxn09275_d0)
   Sucrose [stroma_0] ⇌ Sucrose [cytosol_0]
   Genes: unknown gene

101. sucrose transport transport via diffusion (extracellular to periplasm) (rxn09275_v0)
   Sucrose [vacuole_0] ⇌ Sucrose [cytosol_0]
   Genes: unknown gene

102. Thiamine transport via diffusion (extracellular to periplasm) (rxn09300_d0)
   Thiamin [stroma_0] ⇌ Thiamin [cytosol_0]
   Genes: unknown gene

103. L-threonine transport via diffusion (extracellular to periplasm) (rxn09307_d0)
   L-Threonine [stroma_0] ⇌ L-Threonine [cytosol_0]
   Genes: unknown gene

104. L-threonine transport via diffusion (extracellular to periplasm) (rxn09307_m0)
   L-Threonine [mitochondria_0] ⇌ L-Threonine [cytosol_0]
   Genes: unknown gene

105. L-threonine transport via diffusion (extracellular to periplasm) (rxn09307_x0)
   L-Threonine [peroxisome_0] ⇌ L-Threonine [cytosol_0]
   Genes: unknown gene

106. L-tyrosine transport via diffusion (extracellular to periplasm) (rxn09339_d0)
   L-Tyrosine [stroma_0] ⇌ L-Tyrosine [cytosol_0]
   Genes: unknown gene

107. L-tyrosine transport via diffusion (extracellular to periplasm) (rxn09339_m0)
   L-Tyrosine [mitochondria_0] ⇌ L-Tyrosine [cytosol_0]
   Genes: unknown gene

108. L-tyrosine transport via diffusion (extracellular to periplasm) (rxn09339_x0)
   L-Tyrosine [peroxisome_0] ⇌ L-Tyrosine [cytosol_0]
   Genes: unknown gene

109. uracil transport via diffusion (extracellular to periplasm) (rxn09366_d0)
   Uracil [stroma_0] ⇌ Uracil [cytosol_0]
   Genes: unknown gene

110. dTTP reversible uniport (rxn09686_d0)
   TTP [stroma_0] ⇌ TTP [cytosol_0]
   Genes: unknown gene

111. dTTP reversible uniport (rxn09686_m0)
   TTP [mitochondria_0] ⇌ TTP [cytosol_0]
   Genes: unknown gene

112. dTTP reversible uniport (rxn09686_v0)
   TTP [vacuole_0] ⇌ TTP [cytosol_0]
   Genes: unknown gene

113. Transport of tetrahydrofolate mitochondrial d0 (rxn09711_d0)
   Tetrahydrofolate [stroma_0] ⇌ Tetrahydrofolate [cytosol_0]
   Genes: LOC_Os03g58080.1 or LOC_Os07g07654.1 or LOC_Os03g52430.1

114. Transport of tetrahydrofolate mitochondrial m0 (rxn09711_m0)
   Tetrahydrofolate [mitochondria_0] ⇌ Tetrahydrofolate [cytosol_0]
   Genes: LOC_Os03g58080.1 or LOC_Os07g07654.1 or LOC_Os03g52430.1

115. Transport of tetrahydrofolate mitochondrial v0 (rxn09711_v0)
   Tetrahydrofolate [vacuole_0] ⇌ Tetrahydrofolate [cytosol_0]
   Genes: LOC_Os03g52430.1 or LOC_Os03g58080.1 or LOC_Os07g07654.1

116. Transport of pyruvate mitochondrial m0 (rxn09717_m0)
   Pyruvate [mitochondria_0] + H+ [mitochondria_0] ⇌ Pyruvate [cytosol_0] + H+ [cytosol_0]
   Genes: LOC_Os08g31830.1 or LOC_Os09g20660.1

117. NH3 mitochondrial transport (rxn09736_c0)
   NH3 [extracellular_0] ⇌ NH3 [cytosol_0]
   Genes: unknown gene

118. NH3 mitochondrial transport (rxn09736_d0)
   NH3 [stroma_0] ⇌ NH3 [cytosol_0]
   Genes: unknown gene

119. NH3 mitochondrial transport (rxn09736_m0)
   NH3 [mitochondria_0] ⇌ NH3 [cytosol_0]
   Genes: unknown gene

120. Tricarboxylate transport protein d0 (rxn09777_d0)
   Citrate [stroma_0] + Isocitrate [cytosol_0] ⇌ Citrate [cytosol_0] + Isocitrate [stroma_0]
   Genes: unknown gene

121. Tricarboxylate transport protein m0 (rxn09777_m0)
   Citrate [mitochondria_0] + Isocitrate [cytosol_0] ⇌ Citrate [cytosol_0] + Isocitrate [mitochondria_0]
   Genes: unknown gene

122. Tricarboxylate transport protein x0 (rxn09777_x0)
   Citrate [peroxisome_0] + Isocitrate [cytosol_0] ⇌ Citrate [cytosol_0] + Isocitrate [peroxisome_0]
   Genes: unknown gene

123. S-Adenosyl-L-methionine reversible transport, mitochondrial (rxn09784_d0)
   S-Adenosyl-L-methionine [stroma_0] ⇌ S-Adenosyl-L-methionine [cytosol_0]
   Genes: unknown gene

124. S-Adenosyl-L-methionine reversible transport, mitochondrial (rxn09784_m0)
   S-Adenosyl-L-methionine [mitochondria_0] ⇌ S-Adenosyl-L-methionine [cytosol_0]
   Genes: unknown gene

125. Transport of S adenosyl L homocysteine mitochondrial d0 (rxn09785_d0)
   S-Adenosyl-homocysteine [stroma_0] ⇌ S-Adenosyl-homocysteine [cytosol_0]
   Genes: unknown gene

126. Transport of S adenosyl L homocysteine mitochondrial m0 (rxn09785_m0)
   S-Adenosyl-homocysteine [mitochondria_0] ⇌ S-Adenosyl-homocysteine [cytosol_0]
   Genes: unknown gene

127. 4-Hydroxybenzoate mitochondrial transport (rxn09792_m0)
   4-Hydroxybenzoate [mitochondria_0] ⇌ 4-Hydroxybenzoate [cytosol_0]
   Genes: unknown gene

128. 4-Aminobenzoate mitochondrial transport via diffusion (rxn09794_d0)
   ABEE [stroma_0] ⇌ ABEE [cytosol_0]
   Genes: unknown gene

129. 4-Aminobenzoate mitochondrial transport via diffusion (rxn09794_m0)
   ABEE [mitochondria_0] ⇌ ABEE [cytosol_0]
   Genes: unknown gene

130. (S)-Dihydrooroate nuclear transport (rxn09817_d0)
   S-Dihydroorotate [stroma_0] ⇌ S-Dihydroorotate [cytosol_0]
   Genes: unknown gene

131. (S)-Dihydrooroate nuclear transport (rxn09817_m0)
   S-Dihydroorotate [mitochondria_0] ⇌ S-Dihydroorotate [cytosol_0]
   Genes: unknown gene

132. glyoxylate transport, peroxisomal (rxn09839_d0)
   Glyoxalate [stroma_0] ⇌ Glyoxalate [cytosol_0]
   Genes: unknown gene

133. glyoxylate transport, peroxisomal (rxn09839_m0)
   Glyoxalate [mitochondria_0] ⇌ Glyoxalate [cytosol_0]
   Genes: unknown gene

134. glyoxylate transport, peroxisomal (rxn09839_x0)
   Glyoxalate [peroxisome_0] ⇌ Glyoxalate [cytosol_0]
   Genes: unknown gene

135. CO transporter via diffusion (rxn10480_c0)
   CO [extracellular_0] ⇌ CO [cytosol_0]
   Genes: unknown gene

136. CO transporter via diffusion (rxn10480_d0)
   CO [stroma_0] ⇌ CO [cytosol_0]
   Genes: unknown gene

137. CO transporter via diffusion (rxn10480_m0)
   CO [mitochondria_0] ⇌ CO [cytosol_0]
   Genes: unknown gene

138. CO transporter via diffusion (rxn10480_v0)
   CO [vacuole_0] ⇌ CO [cytosol_0]
   Genes: unknown gene

139. CO transporter via diffusion (rxn10480_x0)
   CO [peroxisome_0] ⇌ CO [cytosol_0]
   Genes: unknown gene

140. H2CO3 transport (rxn10826_d0)
   H2CO3 [stroma_0] ⇌ H2CO3 [cytosol_0]
   Genes: unknown gene

141. H2CO3 transport (rxn10826_m0)
   H2CO3 [mitochondria_0] ⇌ H2CO3 [cytosol_0]
   Genes: unknown gene

142. H2CO3 transport (rxn10826_v0)
   H2CO3 [vacuole_0] ⇌ H2CO3 [cytosol_0]
   Genes: unknown gene

143. H2CO3 transport (rxn10826_x0)
   H2CO3 [peroxisome_0] ⇌ H2CO3 [cytosol_0]
   Genes: unknown gene

144. CoA transporter (rxn10832_d0)
   CoA [stroma_0] ⇌ CoA [cytosol_0]
   Genes: unknown gene

145. CoA transporter (rxn10832_m0)
   CoA [mitochondria_0] ⇌ CoA [cytosol_0]
   Genes: unknown gene

146. Nicotinamide transport d0 (rxn10867_d0)
   Nicotinamide [stroma_0] ⇌ Nicotinamide [cytosol_0]
   Genes: unknown gene

147. Nicotinamide transport m0 (rxn10867_m0)
   Nicotinamide [mitochondria_0] ⇌ Nicotinamide [cytosol_0]
   Genes: unknown gene

148. EX_akg_e (rxn10923_d0)
   2-Oxoglutarate [stroma_0] ⇌ 2-Oxoglutarate [cytosol_0]
   Genes: unknown gene

149. EX_akg_e (rxn10923_m0)
   2-Oxoglutarate [mitochondria_0] ⇌ 2-Oxoglutarate [cytosol_0]
   Genes: unknown gene

150. EX_akg_e (rxn10923_x0)
   2-Oxoglutarate [peroxisome_0] ⇌ 2-Oxoglutarate [cytosol_0]
   Genes: unknown gene

151. EX_succ_e (rxn10952_d0)
   Succinate [stroma_0] ⇌ Succinate [cytosol_0]
   Genes: unknown gene

152. EX_succ_e (rxn10952_m0)
   Succinate [mitochondria_0] ⇌ Succinate [cytosol_0]
   Genes: unknown gene

153. EX_succ_e (rxn10952_x0)
   Succinate [peroxisome_0] ⇌ Succinate [cytosol_0]
   Genes: unknown gene

154. EX_fum_e (rxn11013_d0)
   Fumarate [stroma_0] ⇌ Fumarate [cytosol_0]
   Genes: unknown gene

155. EX_fum_e (rxn11013_m0)
   Fumarate [mitochondria_0] ⇌ Fumarate [cytosol_0]
   Genes: unknown gene

156. EX_fum_e (rxn11013_x0)
   Fumarate [peroxisome_0] ⇌ Fumarate [cytosol_0]
   Genes: unknown gene

157. transport of glycolate [cytosol-extraorganism](passive) (rxn12426_d0)
   Glycolate [stroma_0] ⇌ Glycolate [cytosol_0]
   Genes: unknown gene

158. transport of glycolate [cytosol-extraorganism](passive) (rxn12426_m0)
   Glycolate [mitochondria_0] ⇌ Glycolate [cytosol_0]
   Genes: unknown gene

159. transport of glycolate [cytosol-extraorganism](passive) (rxn12426_x0)
   Glycolate [peroxisome_0] ⇌ Glycolate [cytosol_0]
   Genes: unknown gene

160. acetyl-CoA transport, nuclear (rxn13213_d0)
   Acetyl-CoA [stroma_0] ⇌ Acetyl-CoA [cytosol_0]
   Genes: unknown gene

161. acetyl-CoA transport, nuclear (rxn13213_m0)
   Acetyl-CoA [mitochondria_0] ⇌ Acetyl-CoA [cytosol_0]
   Genes: unknown gene

162. farnesyl diphosphate transport (mitochondrial) (rxn13290_d0)
   Farnesyldiphosphate [stroma_0] ⇌ Farnesyldiphosphate [cytosol_0]
   Genes: unknown gene

163. NADP transporter (rxn13360_d0)
   NADP [stroma_0] ⇌ NADP [cytosol_0]
   Genes: unknown gene

164. NADP transporter (rxn13360_m0)
   NADP [mitochondria_0] ⇌ NADP [cytosol_0]
   Genes: unknown gene

165. NAD plus transport Peroxisomal membrane d0 (rxn13361_d0)
   NAD [stroma_0] ⇌ NAD [cytosol_0]
   Genes: unknown gene

166. NAD plus transport Peroxisomal membrane m0 (rxn13361_m0)
   NAD [mitochondria_0] ⇌ NAD [cytosol_0]
   Genes: unknown gene

167. Oxaloacetate transport (rxn13365_d0)
   Oxaloacetate [stroma_0] ⇌ Oxaloacetate [cytosol_0]
   Genes: unknown gene

168. Oxaloacetate transport (rxn13365_m0)
   Oxaloacetate [mitochondria_0] ⇌ Oxaloacetate [cytosol_0]
   Genes: unknown gene

169. Oxaloacetate transport (rxn13365_x0)
   Oxaloacetate [peroxisome_0] ⇌ Oxaloacetate [cytosol_0]
   Genes: unknown gene

170. NADH dehydrogenase (ubiquinone-8 & 4 protons) (rxn13726_j0), EC 1.6.5.3
   NADH [mitochondria_0] + 5 H+ [mitochondria_0] + Ubiquinone-8 [mitochondria_0] → NAD [mitochondria_0] + 4 H+ [mitochondria_IMMem_0] + Ubiquinol-8 [mitochondria_0]
   Genes: (LOC_Os12g34058.1 or LOC_Os12g33922.1) or LOC_Os12g34094.1 or LOC_Os05g40300.2 or LOC_Os10g42840.1 or LOC_Os03g09210.1 or LOC_Os04g24520.1 or LOC_Os03g19890.1 or LOC_Os07g44650.1 or LOC_Os03g18420.1 or LOC_Os02g57180.1 or LOC_Os10g42540.1 or (LOC_Os05g03150.1 or LOC_Os06g50970.1) or LOC_Os02g35610.1 or LOC_Os03g03770.1 or LOC_Os10g40410.1 or LOC_Os06g50000.1 or LOC_Os07g45090.1 or LOC_Os05g43360.1 or LOC_Os03g50540.1 or LOC_Os12g33958.1 or LOC_Os07g39710.1 or LOC_Os08g44250.1 or LOC_Os08g06430.1 or (LOC_Os05g45730.1 or LOC_Os01g52214.1) or (LOC_Os03g56300.1 or LOC_Os10g21398.1)

171. deoxyadenosine transport (rxn13822_d0)
   5'-Deoxyadenosine [stroma_0] ⇌ 5'-Deoxyadenosine [cytosol_0]
   Genes: unknown gene

172. deoxyadenosine transport (rxn13822_m0)
   5'-Deoxyadenosine [mitochondria_0] ⇌ 5'-Deoxyadenosine [cytosol_0]
   Genes: unknown gene

173. TRANS-RXNAVI-26408 (rxn28606_d0)
   Oleate [stroma_0] ⇌ Oleate [cytosol_0]
   Genes: unknown gene

174. EX_gln_L_e (rxn29086_d0)
   L-Glutamine [stroma_0] ⇌ L-Glutamine [cytosol_0]
   Genes: unknown gene

175. EX_gln_L_e (rxn29086_m0)
   L-Glutamine [mitochondria_0] ⇌ L-Glutamine [cytosol_0]
   Genes: unknown gene

176. EX_gln_L_e (rxn29086_x0)
   L-Glutamine [peroxisome_0] ⇌ L-Glutamine [cytosol_0]
   Genes: unknown gene

177. TRANS-RXN0-240.cp (rxn29122_m0)
   BIOT [mitochondria_0] ⇌ BIOT [cytosol_0]
   Genes: unknown gene

178. JM_Cre_737 (rxn29240_d0)
   ATP [cytosol_0] + ADP [stroma_0] ⇌ ATP [stroma_0] + ADP [cytosol_0]
   Genes: unknown gene

179. JM_Cre_737 (rxn29240_m0)
   ATP [cytosol_0] + ADP [mitochondria_0] ⇌ ATP [mitochondria_0] + ADP [cytosol_0]
   Genes: unknown gene

180. JM_Cre_737 (rxn29240_v0)
   ATP [cytosol_0] + ADP [vacuole_0] ⇌ ATP [vacuole_0] + ADP [cytosol_0]
   Genes: unknown gene

181. TRANS-RXNAVI-12503.ce (rxn29246_d0)
   beta-D-Glucose 6-phosphate [stroma_0] ⇌ beta-D-Glucose 6-phosphate [cytosol_0]
   Genes: unknown gene

182. ABC TRANSPORTER 1 (rxn29318_d0)
   ATP [stroma_0] ⇌ ATP [cytosol_0]
   Genes: unknown gene

183. ABC TRANSPORTER 1 (rxn29318_m0)
   ATP [mitochondria_0] ⇌ ATP [cytosol_0]
   Genes: unknown gene

184. ABC TRANSPORTER 1 (rxn29318_v0)
   ATP [vacuole_0] ⇌ ATP [cytosol_0]
   Genes: unknown gene

185. CTP transport via diffusion (rxn29325_d0)
   CTP [stroma_0] ⇌ CTP [cytosol_0]
   Genes: unknown gene

186. CTP transport via diffusion (rxn29325_m0)
   CTP [mitochondria_0] ⇌ CTP [cytosol_0]
   Genes: unknown gene

187. CTP transport via diffusion (rxn29325_v0)
   CTP [vacuole_0] ⇌ CTP [cytosol_0]
   Genes: unknown gene

188. TRANS-RXNAVI-26378 (rxn29342_d0)
   UTP [stroma_0] ⇌ UTP [cytosol_0]
   Genes: unknown gene

189. TRANS-RXNAVI-26378 (rxn29342_m0)
   UTP [mitochondria_0] ⇌ UTP [cytosol_0]
   Genes: unknown gene

190. TRANS-RXNAVI-26378 (rxn29342_v0)
   UTP [vacuole_0] ⇌ UTP [cytosol_0]
   Genes: unknown gene

191. PPI transport (rxn29733_d0)
   PPi [stroma_0] ⇌ PPi [cytosol_0]
   Genes: unknown gene

192. PPI transport (rxn29733_m0)
   PPi [mitochondria_0] ⇌ PPi [cytosol_0]
   Genes: unknown gene

193. PPI transport (rxn29733_v0)
   PPi [vacuole_0] ⇌ PPi [cytosol_0]
   Genes: unknown gene

194. PPI transport (rxn29733_x0)
   PPi [peroxisome_0] ⇌ PPi [cytosol_0]
   Genes: unknown gene

195. TRANS-RXNAVI-26920.ce (rxn29785_d0)
   NADH [stroma_0] ⇌ NADH [cytosol_0]
   Genes: unknown gene

196. TRANS-RXNAVI-26920.ce (rxn29785_m0)
   NADH [mitochondria_0] ⇌ NADH [cytosol_0]
   Genes: unknown gene

197. Ex16 (rxn31154_d0)
   hn [extracellular_0] ⇌ hn [stroma_0]
   Genes: unknown gene

198. AMP transport via diffusion (rxn31160_m0)
   AMP [mitochondria_0] ⇌ AMP [cytosol_0]
   Genes: unknown gene

199. JM_Cre_725 (rxn31167_d0)
   Glyceraldehyde3-phosphate [stroma_0] ⇌ Glyceraldehyde3-phosphate [cytosol_0]
   Genes: unknown gene

200. JM_Cre_725 (rxn31167_m0)
   Glyceraldehyde3-phosphate [mitochondria_0] ⇌ Glyceraldehyde3-phosphate [cytosol_0]
   Genes: unknown gene

201. JM_Cre_725 (rxn31167_x0)
   Glyceraldehyde3-phosphate [peroxisome_0] ⇌ Glyceraldehyde3-phosphate [cytosol_0]
   Genes: unknown gene

202. TCP8 (rxn31168_d0)
   Glycerone-phosphate [stroma_0] ⇌ Glycerone-phosphate [cytosol_0]
   Genes: unknown gene

203. TCP8 (rxn31168_m0)
   Glycerone-phosphate [mitochondria_0] ⇌ Glycerone-phosphate [cytosol_0]
   Genes: unknown gene

204. TCP8 (rxn31168_x0)
   Glycerone-phosphate [peroxisome_0] ⇌ Glycerone-phosphate [cytosol_0]
   Genes: unknown gene

205. TPT APE2 ACCLIMATION OF PHOTOSYNTHESIS TO ENVIRONMENT d0 (rxn31169_d0)
   3-Phosphoglycerate [stroma_0] ⇌ 3-Phosphoglycerate [cytosol_0]
   Genes: unknown gene

206. TPT APE2 ACCLIMATION OF PHOTOSYNTHESIS TO ENVIRONMENT m0 (rxn31169_m0)
   3-Phosphoglycerate [mitochondria_0] ⇌ 3-Phosphoglycerate [cytosol_0]
   Genes: unknown gene

207. TPT APE2 ACCLIMATION OF PHOTOSYNTHESIS TO ENVIRONMENT x0 (rxn31169_x0)
   3-Phosphoglycerate [peroxisome_0] ⇌ 3-Phosphoglycerate [cytosol_0]
   Genes: unknown gene

208. AMP transport via diffusion (rxn31358_d0)
   AMP [stroma_0] ⇌ AMP [cytosol_0]
   Genes: unknown gene

209. 10-Formyltetrahydrofolate transport via diffusion (rxn31828_d0)
   10-Formyltetrahydrofolate [stroma_0] ⇌ 10-Formyltetrahydrofolate [cytosol_0]
   Genes: LOC_Os07g07654.1 or LOC_Os03g58080.1 or LOC_Os03g52430.1

210. 10-Formyltetrahydrofolate transport via diffusion (rxn31828_m0)
   10-Formyltetrahydrofolate [mitochondria_0] ⇌ 10-Formyltetrahydrofolate [cytosol_0]
   Genes: LOC_Os03g52430.1 or LOC_Os03g58080.1 or LOC_Os07g07654.1

211. 10-Formyltetrahydrofolate transport via diffusion (rxn31828_v0)
   10-Formyltetrahydrofolate [vacuole_0] ⇌ 10-Formyltetrahydrofolate [cytosol_0]
   Genes: LOC_Os03g58080.1 or LOC_Os07g07654.1 or LOC_Os03g52430.1

212. d0 (rxn31927_d0)
   Thiamine phosphate [stroma_0] ⇌ Thiamine phosphate [cytosol_0]
   Genes: unknown gene

213. d0 (rxn32037_d0)
   Pyridoxine phosphate [stroma_0] ⇌ Pyridoxine phosphate [cytosol_0]
   Genes: unknown gene

214. m0 (rxn32037_m0)
   Pyridoxine phosphate [mitochondria_0] ⇌ Pyridoxine phosphate [cytosol_0]
   Genes: unknown gene

215. x0 (rxn32037_x0)
   Pyridoxine phosphate [peroxisome_0] ⇌ Pyridoxine phosphate [cytosol_0]
   Genes: unknown gene

216. D-glycerate transport via diffusion (rxn32435_d0)
   Glycerate [stroma_0] ⇌ Glycerate [cytosol_0]
   Genes: unknown gene

217. D-glycerate transport via diffusion (rxn32435_m0)
   Glycerate [mitochondria_0] ⇌ Glycerate [cytosol_0]
   Genes: unknown gene

218. D-glycerate transport via diffusion (rxn32435_x0)
   Glycerate [peroxisome_0] ⇌ Glycerate [cytosol_0]
   Genes: unknown gene

219. JM_Cre_685 (rxn32592_d0)
   Chorismate [stroma_0] ⇌ Chorismate [cytosol_0]
   Genes: unknown gene

220. JM_Cre_685 (rxn32592_m0)
   Chorismate [mitochondria_0] ⇌ Chorismate [cytosol_0]
   Genes: unknown gene

221. JM_Cre_685 (rxn32592_x0)
   Chorismate [peroxisome_0] ⇌ Chorismate [cytosol_0]
   Genes: unknown gene

222. d0 (rxn32628_d0)
   5-Formyltetrahydrofolate [stroma_0] ⇌ 5-Formyltetrahydrofolate [cytosol_0]
   Genes: LOC_Os03g52430.1 or LOC_Os07g07654.1 or LOC_Os03g58080.1

223. m0 (rxn32628_m0)
   5-Formyltetrahydrofolate [mitochondria_0] ⇌ 5-Formyltetrahydrofolate [cytosol_0]
   Genes: LOC_Os03g52430.1 or LOC_Os03g58080.1 or LOC_Os07g07654.1

224. v0 (rxn32628_v0)
   5-Formyltetrahydrofolate [vacuole_0] ⇌ 5-Formyltetrahydrofolate [cytosol_0]
   Genes: LOC_Os03g58080.1 or LOC_Os07g07654.1 or LOC_Os03g52430.1

225. d0 (rxn33186_d0)
   NADPH [stroma_0] ⇌ NADPH [cytosol_0]
   Genes: unknown gene

226. m0 (rxn33186_m0)
   NADPH [mitochondria_0] ⇌ NADPH [cytosol_0]
   Genes: unknown gene

227. dimethylallyl-diphosphate transport (rxn34362_d0)
   DMAPP [stroma_0] ⇌ DMAPP [cytosol_0]
   Genes: unknown gene

228. beta fructose 6 phosphate transport chloroplast d0 (rxn34364_d0)
   6-O-phosphonato-beta-D-fructofuranose [stroma_0] ⇌ 6-O-phosphonato-beta-D-fructofuranose [cytosol_0]
   Genes: unknown gene

229. KAPA transport Peroxisomal membrane m0 (rxn38788_m0)
   8-Amino-7-oxononanoate [mitochondria_0] ⇌ 8-Amino-7-oxononanoate [cytosol_0]
   Genes: unknown gene

230. KAPA transport Peroxisomal membrane x0 (rxn38788_x0)
   8-Amino-7-oxononanoate [peroxisome_0] ⇌ 8-Amino-7-oxononanoate [cytosol_0]
   Genes: unknown gene

231. hydroxymethyldihydropterin transport Mitochondrial membrane m0 (rxn38795_m0)
   6-hydroxymethyl dihydropterin [mitochondria_0] ⇌ 6-hydroxymethyl dihydropterin [cytosol_0]
   Genes: unknown gene

232. 5-Methyltetrahydrofolate transport via diffusion (rxn39241_d0)
   5-Methyltetrahydrofolate [cytosol_0] ⇌ 5-Methyltetrahydrofolate [stroma_0]
   Genes: LOC_Os03g58080.1 or LOC_Os07g07654.1 or LOC_Os03g52430.1

233. 5-Methyltetrahydrofolate transport via diffusion (rxn39241_m0)
   5-Methyltetrahydrofolate [cytosol_0] ⇌ 5-Methyltetrahydrofolate [mitochondria_0]
   Genes: LOC_Os03g52430.1 or LOC_Os03g58080.1 or LOC_Os07g07654.1

234. 5-Methyltetrahydrofolate transport via diffusion (rxn39241_v0)
   5-Methyltetrahydrofolate [cytosol_0] ⇌ 5-Methyltetrahydrofolate [vacuole_0]
   Genes: LOC_Os03g52430.1 or LOC_Os03g58080.1 or LOC_Os07g07654.1

235. 5,10-Methylenetetrahydrofolate transport, diffusion (rxn39242_d0)
   5-10-Methylenetetrahydrofolate [cytosol_0] ⇌ 5-10-Methylenetetrahydrofolate [stroma_0]
   Genes: LOC_Os03g52430.1 or LOC_Os03g58080.1 or LOC_Os07g07654.1

236. 5,10-Methylenetetrahydrofolate transport, diffusion (rxn39242_m0)
   5-10-Methylenetetrahydrofolate [cytosol_0] ⇌ 5-10-Methylenetetrahydrofolate [mitochondria_0]
   Genes: LOC_Os03g58080.1 or LOC_Os07g07654.1 or LOC_Os03g52430.1

237. 5,10-Methylenetetrahydrofolate transport, diffusion (rxn39242_v0)
   5-10-Methylenetetrahydrofolate [cytosol_0] ⇌ 5-10-Methylenetetrahydrofolate [vacuole_0]
   Genes: LOC_Os03g58080.1 or LOC_Os07g07654.1 or LOC_Os03g52430.1

238. 5 10 Methylenyltetrahydrofolate Transport d0 (rxn39243_d0)
   5-10-Methenyltetrahydrofolate [cytosol_0] ⇌ 5-10-Methenyltetrahydrofolate [stroma_0]
   Genes: LOC_Os07g07654.1 or LOC_Os03g58080.1 or LOC_Os03g52430.1

239. 5 10 Methylenyltetrahydrofolate Transport m0 (rxn39243_m0)
   5-10-Methenyltetrahydrofolate [cytosol_0] ⇌ 5-10-Methenyltetrahydrofolate [mitochondria_0]
   Genes: LOC_Os07g07654.1 or LOC_Os03g58080.1 or LOC_Os03g52430.1

240. 5 10 Methylenyltetrahydrofolate Transport v0 (rxn39243_v0)
   5-10-Methenyltetrahydrofolate [cytosol_0] ⇌ 5-10-Methenyltetrahydrofolate [vacuole_0]
   Genes: LOC_Os07g07654.1 or LOC_Os03g58080.1 or LOC_Os03g52430.1

241. Hydrouracil Transport d0 (rxn39244_d0)
   Hydrouracil [cytosol_0] ⇌ Hydrouracil [stroma_0]
   Genes: unknown gene

242. S Adenosyl 4 methylthio 2 oxobutanoate Transport m0 (rxn39249_m0)
   S-Adenosyl-4-methylthio-2-oxobutanoate [cytosol_0] ⇌ S-Adenosyl-4-methylthio-2-oxobutanoate [mitochondria_0]
   Genes: unknown gene

243. Solanesyl diphosphate Transport d0 (rxn39253_d0)
   Solanesyl diphosphate [cytosol_0] ⇌ Solanesyl diphosphate [stroma_0]
   Genes: unknown gene

244. Solanesyl diphosphate Transport m0 (rxn39253_m0)
   Solanesyl diphosphate [cytosol_0] ⇌ Solanesyl diphosphate [mitochondria_0]
   Genes: unknown gene

245. Ubiquinone 9 Transport m0 (rxn39254_m0)
   2,3-dimethoxy-5-methyl-6-[(2E,6E,10E,14E,18E,22E,26E,30E)-3,7,11,15,19,23,27,31,35-nonamethylhexatriaconta-2,6,10,14,18,22,26,30,34-nonaen-1-yl]benzene-1,4-diol [cytosol_0] ⇌ 2,3-dimethoxy-5-methyl-6-[(2E,6E,10E,14E,18E,22E,26E,30E)-3,7,11,15,19,23,27,31,35-nonamethylhexatriaconta-2,6,10,14,18,22,26,30,34-nonaen-1-yl]benzene-1,4-diol [mitochondria_0]
   Genes: unknown gene

246. Plastoquinone Transport d0 (rxn39255_d0)
   Plastoquinol-9 [cytosol_0] ⇌ Plastoquinol-9 [stroma_0]
   Genes: unknown gene

247. cytochrome-c reductase (ubiquinol8: 4 protons translocated) (rxn13689_j0), EC 1.10.2.2
   2 H+ [mitochondria_0] + 2 Cytochrome c3+ [mitochondria_0] + Ubiquinol-8 [mitochondria_0] ⇌ 4 H+ [mitochondria_IMMem_0] + 2 Cytochrome c2+ [mitochondria_0] + Ubiquinone-8 [mitochondria_0]
   Genes: (LOC_Os05g44916.1 or LOC_Os01g53700.1 or LOC_Os01g09560.1) or LOC_Os03g11410.1 or (LOC_Os04g32660.1 or LOC_Os02g32120.1) or (LOC_Os07g10500.1 or LOC_Os03g59220.1) or LOC_Os06g07969.1 or LOC_Os05g33210.2 or (LOC_Os01g70960.1 or LOC_Os05g23620.1)

248. cytochrome c oxidase Complex IV (rxn35347_j0)
   O2 [mitochondria_0] + 8 H+ [mitochondria_0] + 4 Cytochrome c2+ [mitochondria_0] → 2 H2O [mitochondria_0] + 4 H+ [mitochondria_IMMem_0] + 4 Cytochrome c3+ [mitochondria_0]
   Genes: LOC_Os12g33946.1 or LOC_Os06g05080.1 or (LOC_Os03g27290.1 or LOC_Os07g42910.1) or LOC_Os12g37419.1

Genes: LOC_Os03g58080.1, LOC_Os07g07654.1, LOC_Os03g52430.1, LOC_Os08g31830.1, LOC_Os09g20660.1, LOC_Os05g44916.1, LOC_Os01g53700.1, LOC_Os01g09560.1, LOC_Os03g11410.1, LOC_Os04g32660.1, LOC_Os02g32120.1, LOC_Os07g10500.1, LOC_Os03g59220.1, LOC_Os06g07969.1, LOC_Os05g33210.2, LOC_Os01g70960.1, LOC_Os05g23620.1, LOC_Os12g34058.1, LOC_Os12g33922.1, LOC_Os12g34094.1, LOC_Os05g40300.2, LOC_Os10g42840.1, LOC_Os03g09210.1, LOC_Os04g24520.1, LOC_Os03g19890.1, LOC_Os07g44650.1, LOC_Os03g18420.1, LOC_Os02g57180.1, LOC_Os10g42540.1, LOC_Os05g03150.1, LOC_Os06g50970.1, LOC_Os02g35610.1, LOC_Os03g03770.1, LOC_Os10g40410.1, LOC_Os06g50000.1, LOC_Os07g45090.1, LOC_Os05g43360.1, LOC_Os03g50540.1, LOC_Os12g33958.1, LOC_Os07g39710.1, LOC_Os08g44250.1, LOC_Os08g06430.1, LOC_Os05g45730.1, LOC_Os01g52214.1, LOC_Os03g56300.1, LOC_Os10g21398.1, LOC_Os12g33946.1, LOC_Os06g05080.1, LOC_Os03g27290.1, LOC_Os07g42910.1, LOC_Os12g37419.1